Pseudomonas_fluorescens_SBW25_SEED_model (auz107/DS_Lab): Reactions with no subsystem (part 2 of 3)
Organism: Pseudomonas fluorescens
363 reactions and 339 genes.

reaction | equation | compartment | EC | gene rule | PMID
rxn05438_c0: 14-methyl-trans-hexa-dec-2-enoyl-ACP:NAD+ oxidoreductase (A-specific) | 14-methyl-trans-hexa-dec-2-enoyl-ACP + H+ + NADH => 14-methyl-hexa-decanoyl-ACP + NAD | cytosol_0 | 1.3.1.0 | unknown gene | -
rxn05385_c0: 5-methyl-3-oxo-hexanoyl-ACP:NADP+ oxidoreductase | 5-methyl-3-oxo-hexanoyl-ACP + H+ + NADPH <=> NADP + 5-methyl-3-hydroxy-hexanoyl-ACP | cytosol_0 | 1.1.1.0 | kb|g.392.peg.2948 or kb|g.392.peg.2818 or kb|g.392.peg.3127 or kb|g.392.peg.1536 or kb|g.392.peg.2856 or kb|g.392.peg.2533 or kb|g.392.peg.1252 or kb|g.392.peg.4065 or kb|g.392.peg.2939 or kb|g.392.peg.985 or kb|g.392.peg.1418 or kb|g.392.peg.1337 or kb|g.392.peg.4056 or kb|g.392.peg.1882 | -
rxn05386_c0: 5-methyl-3-hydroxy-hexanoyl-ACP hydro-lyase | 5-methyl-3-hydroxy-hexanoyl-ACP => H2O + 5-methyl-trans-hex-2-enoyl-ACP | cytosol_0 | 4.2.1.0 | unknown gene | -
rxn05387_c0: 5-methyl-trans-hex-2-enoyl-ACP:NADP+ oxidoreductase (A-specific) | H+ + 5-methyl-trans-hex-2-enoyl-ACP + NADPH => NADP + 5-methyl-hexanoyl-ACP | cytosol_0 | 1.3.1.0 | unknown gene | -
rxn05388_c0: 5-methyl-hexanoyl-ACP:malonyl-[acyl-carrier-protein] C-acyltransferase (decarboxylating) | H+ + 5-methyl-hexanoyl-ACP + Malonyl-acyl-carrierprotein- => ACP + CO2 + 7-methyl-3-oxo-octanoyl-ACP | cytosol_0 | 2.3.1.0 | (kb|g.392.peg.3081 or kb|g.392.peg.2136 or kb|g.392.peg.4312 or kb|g.392.peg.299 or kb|g.392.peg.513) and (kb|g.392.peg.4032 or kb|g.392.peg.2043 or kb|g.392.peg.2486) | -
rxn05389_c0: 7-methyl-3-oxo-octanoyl-ACP:NADP+ oxidoreductase | H+ + 7-methyl-3-oxo-octanoyl-ACP + NADPH <=> NADP + 7-methyl-3-hydroxy-octanoyl-ACP | cytosol_0 | 1.1.1.0 | kb|g.392.peg.2948 or kb|g.392.peg.2818 or kb|g.392.peg.3127 or kb|g.392.peg.1536 or kb|g.392.peg.2856 or kb|g.392.peg.2533 or kb|g.392.peg.1252 or kb|g.392.peg.4065 or kb|g.392.peg.2939 or kb|g.392.peg.985 or kb|g.392.peg.1418 or kb|g.392.peg.1337 or kb|g.392.peg.4056 or kb|g.392.peg.1882 | -
rxn05390_c0: 7-methyl-3-hydroxy-octanoyl-ACP hydro-lyase | 7-methyl-3-hydroxy-octanoyl-ACP => 7-methyl-trans-oct-2-enoyl-ACP + H2O | cytosol_0 | 4.2.1.0 | unknown gene | -
rxn05391_c0: 7-methyl-trans-oct-2-enoyl-ACP:NADP+ oxidoreductase (A-specific) | 7-methyl-trans-oct-2-enoyl-ACP + H+ + NADPH => NADP + 7-methyl-octanoyl-ACP | cytosol_0 | 1.3.1.0 | unknown gene | -
rxn05392_c0: 7-methyl-octanoyl-ACP:malonyl-[acyl-carrier-protein] C-acyltransferase (decarboxylating) | H+ + Malonyl-acyl-carrierprotein- + 7-methyl-octanoyl-ACP => 9-methyl-3-oxo-decanoyl-ACP + ACP + CO2 | cytosol_0 | 2.3.1.0 | (kb|g.392.peg.3081 or kb|g.392.peg.2136 or kb|g.392.peg.4312 or kb|g.392.peg.299 or kb|g.392.peg.513) and (kb|g.392.peg.4032 or kb|g.392.peg.2043 or kb|g.392.peg.2486) | -
rxn05393_c0: 9-methyl-3-oxo-decanoyl-ACP:NADP+ oxidoreductase | 9-methyl-3-oxo-decanoyl-ACP + H+ + NADPH <=> NADP + 9-methyl-3-hydroxy-decanoyl-ACP | cytosol_0 | 1.1.1.0 | kb|g.392.peg.2948 or kb|g.392.peg.2818 or kb|g.392.peg.3127 or kb|g.392.peg.1536 or kb|g.392.peg.2856 or kb|g.392.peg.2533 or kb|g.392.peg.1252 or kb|g.392.peg.4065 or kb|g.392.peg.2939 or kb|g.392.peg.985 or kb|g.392.peg.1418 or kb|g.392.peg.1337 or kb|g.392.peg.4056 or kb|g.392.peg.1882 | -
rxn05394_c0: 9-methyl-3-hydroxy-decanoyl-ACP hydro-lyase | 9-methyl-3-hydroxy-decanoyl-ACP => H2O + 9-methyl-trans-dec-2-enoyl-ACP | cytosol_0 | 4.2.1.0 | unknown gene | -
rxn05395_c0: 9-methyl-trans-dec-2-enoyl-ACP:NADP+ oxidoreductase (A-specific) | H+ + 9-methyl-trans-dec-2-enoyl-ACP + NADPH => 9-methyl-decanoyl-ACP + NADP | cytosol_0 | 1.3.1.0 | unknown gene | -
rxn05396_c0: 9-methyl-decanoyl-ACP:malonyl-[acyl-carrier-protein] C-acyltransferase (decarboxylating) | 9-methyl-decanoyl-ACP + H+ + Malonyl-acyl-carrierprotein- => ACP + CO2 + 11-methyl-3-oxo-dodecanoyl-ACP | cytosol_0 | 2.3.1.0 | (kb|g.392.peg.3081 or kb|g.392.peg.2136 or kb|g.392.peg.4312 or kb|g.392.peg.299 or kb|g.392.peg.513) and (kb|g.392.peg.4032 or kb|g.392.peg.2043 or kb|g.392.peg.2486) | -
rxn05397_c0: 11-methyl-3-oxo-dodecanoyl-ACP:NADP+ oxidoreductase | H+ + 11-methyl-3-oxo-dodecanoyl-ACP + NADPH <=> 11-methyl-3-hydroxy-dodecanoyl-ACP + NADP | cytosol_0 | 1.1.1.0 | kb|g.392.peg.2948 or kb|g.392.peg.2818 or kb|g.392.peg.3127 or kb|g.392.peg.1536 or kb|g.392.peg.2856 or kb|g.392.peg.2533 or kb|g.392.peg.1252 or kb|g.392.peg.4065 or kb|g.392.peg.2939 or kb|g.392.peg.985 or kb|g.392.peg.1418 or kb|g.392.peg.1337 or kb|g.392.peg.4056 or kb|g.392.peg.1882 | -
rxn05398_c0: 11-methyl-3-hydroxy-dodecanoyl-ACP hydro-lyase | 11-methyl-3-hydroxy-dodecanoyl-ACP => H2O + 11-methyl-trans-dodec-2-enoyl-ACP | cytosol_0 | 4.2.1.0 | unknown gene | -
rxn05399_c0: 11-methyl-trans-dodec-2-enoyl-ACP:NADP+ oxidoreductase (A-specific) | H+ + 11-methyl-trans-dodec-2-enoyl-ACP + NADPH => NADP + 11-methyl-dodecanoyl-ACP | cytosol_0 | 1.3.1.0 | unknown gene | -
rxn05400_c0: 11-methyl-dodecanoyl-ACP:malonyl-[acyl-carrier-protein] C-acyltransferase (decarboxylating) | H+ + Malonyl-acyl-carrierprotein- + 11-methyl-dodecanoyl-ACP => 13-methyl-3-oxo-tetra-decanoyl-ACP + ACP + CO2 | cytosol_0 | 2.3.1.0 | (kb|g.392.peg.3081 or kb|g.392.peg.2136 or kb|g.392.peg.4312 or kb|g.392.peg.299 or kb|g.392.peg.513) and (kb|g.392.peg.4032 or kb|g.392.peg.2043 or kb|g.392.peg.2486) | -
rxn05401_c0: 13-methyl-3-oxo-tetra-decanoyl-ACP:NADP+ oxidoreductase | 13-methyl-3-oxo-tetra-decanoyl-ACP + H+ + NADPH <=> NADP + 13-methyl-3-hydroxy-tetra-decanoyl-ACP | cytosol_0 | 1.1.1.0 | kb|g.392.peg.2948 or kb|g.392.peg.2818 or kb|g.392.peg.3127 or kb|g.392.peg.1536 or kb|g.392.peg.2856 or kb|g.392.peg.2533 or kb|g.392.peg.1252 or kb|g.392.peg.4065 or kb|g.392.peg.2939 or kb|g.392.peg.985 or kb|g.392.peg.1418 or kb|g.392.peg.1337 or kb|g.392.peg.4056 or kb|g.392.peg.1882 | -
rxn05402_c0: 13-methyl-3-hydroxy-tetra-decanoyl-ACP hydro-lyase | 13-methyl-3-hydroxy-tetra-decanoyl-ACP => H2O + 13-methyl-trans-tetra-dec-2-enoyl-ACP | cytosol_0 | 4.2.1.0 | unknown gene | -
rxn05443_c0: 13-methyl-trans-tetra-dec-2-enoyl-ACP:NAD+ oxidoreductase (A-specific) | H+ + NADH + 13-methyl-trans-tetra-dec-2-enoyl-ACP => 13-methyl-tetra-decanoyl-ACP + NAD | cytosol_0 | 1.3.1.0 | unknown gene | -
rxn05404_c0: 13-methyl-tetra-decanoyl-ACP:malonyl-[acyl-carrier-protein] C-acyltransferase (decarboxylating) | 13-methyl-tetra-decanoyl-ACP + H+ + Malonyl-acyl-carrierprotein- => 15-methyl-3-oxo-hexa-decanoyl-ACP + ACP + CO2 | cytosol_0 | 2.3.1.0 | (kb|g.392.peg.3081 or kb|g.392.peg.2136 or kb|g.392.peg.4312 or kb|g.392.peg.299 or kb|g.392.peg.513) and (kb|g.392.peg.4032 or kb|g.392.peg.2043 or kb|g.392.peg.2486) | -
rxn05405_c0: 15-methyl-3-oxo-hexa-decanoyl-ACP:NADP+ oxidoreductase | 15-methyl-3-oxo-hexa-decanoyl-ACP + H+ + NADPH <=> NADP + 15-methyl-3-hydroxy-hexa-decanoyl-ACP | cytosol_0 | 1.1.1.0 | kb|g.392.peg.2948 or kb|g.392.peg.2818 or kb|g.392.peg.3127 or kb|g.392.peg.1536 or kb|g.392.peg.2856 or kb|g.392.peg.2533 or kb|g.392.peg.1252 or kb|g.392.peg.4065 or kb|g.392.peg.2939 or kb|g.392.peg.985 or kb|g.392.peg.1418 or kb|g.392.peg.1337 or kb|g.392.peg.4056 or kb|g.392.peg.1882 | -
rxn05406_c0: 15-methyl-3-hydroxy-hexa-decanoyl-ACP hydro-lyase | 15-methyl-3-hydroxy-hexa-decanoyl-ACP => H2O + 15-methyl-trans-hexa-dec-2-enoyl-ACP | cytosol_0 | 4.2.1.0 | unknown gene | -
rxn05444_c0: 15-methyl-trans-hexa-dec-2-enoyl-ACP:NAD+ oxidoreductase (A-specific) | H+ + NADH + 15-methyl-trans-hexa-dec-2-enoyl-ACP => NAD + 15-methyl-hexa-decanoyl-ACP | cytosol_0 | 1.3.1.0 | unknown gene | -
rxn05410_c0: 4-methyl-3-oxo-pentanoyl-ACP:NADP+ oxidoreductase | H+ + 4-methyl-3-oxo-pentanoyl-ACP + NADPH <=> NADP + 4-methyl-3-hydroxy-pentanoyl-ACP | cytosol_0 | 1.1.1.0 | kb|g.392.peg.2948 or kb|g.392.peg.2818 or kb|g.392.peg.3127 or kb|g.392.peg.1536 or kb|g.392.peg.2856 or kb|g.392.peg.2533 or kb|g.392.peg.1252 or kb|g.392.peg.4065 or kb|g.392.peg.2939 or kb|g.392.peg.985 or kb|g.392.peg.1418 or kb|g.392.peg.1337 or kb|g.392.peg.4056 or kb|g.392.peg.1882 | -
rxn08799_c0: Lysophospholipase L1 (2-acylglycerophosphotidate, n-C16:0) (periplasm) | H2O + 1-hexadecanoyl-sn-glycerol 3-phosphate <=> H+ + Glycerol-3-phosphate + Palmitate | cytosol_0 | 3.1.1.5 | kb|g.392.peg.5793 or kb|g.392.peg.4985 | -
rxn09111_c0: Phosphatidylglycerol synthase (n-C16:0) | Glycerol-3-phosphate + CDP-1,2-dihexadecanoylglycerol <=> Phosphatidylglycerophosphate dihexadecanoyl + CMP | cytosol_0 | 2.7.8.5 | kb|g.392.peg.1737 or kb|g.392.peg.5129 | -
rxn08551_c0: glycerol-3-phosphate acyltransferase (C18:0) | Octadecanoyl-ACP + Glycerol-3-phosphate => 1-octadecanoyl-sn-glycerol 3-phosphate + ACP | cytosol_0 | 2.3.1.15 | (kb|g.392.peg.5004 and kb|g.392.peg.4338) or kb|g.392.peg.458 | -
rxn08801_c0: Lysophospholipase L1 (2-acylglycerophosphotidate, n-C18:0) (periplasm) | 1-octadecanoyl-sn-glycerol 3-phosphate + H2O <=> ocdca + H+ + Glycerol-3-phosphate | cytosol_0 | 3.1.1.5 | kb|g.392.peg.5793 or kb|g.392.peg.4985 | -
rxn09114_c0: Phosphatidylglycerol synthase (n-C18:1) | CDP-1,2-dioctadec-11-enoylglycerol + Glycerol-3-phosphate <=> Phosphatidylglycerophosphate dioctadec-11-enoyl + CMP | cytosol_0 | 2.7.8.5 | kb|g.392.peg.1737 or kb|g.392.peg.5129 | -
rxn08817_c0: Lysophospholipase L2 (2-acylglycerophosphotidate, n-C12:0) | H2O + 2-dodecanoyl-sn-glycerol 3-phosphate <=> H+ + ddca + Glycerol-3-phosphate | cytosol_0 | 3.1.1.5 | kb|g.392.peg.5793 or kb|g.392.peg.4985 | -
rxn08821_c0: Lysophospholipase L2 (2-acylglycerophosphotidate, n-C16:1) | H2O + 2-hexadec-9-enoyl-sn-glycerol 3-phosphate <=> H+ + hexadecenoate + Glycerol-3-phosphate | cytosol_0 | 3.1.1.5 | kb|g.392.peg.5793 or kb|g.392.peg.4985 | -
rxn08557_c0: glycerol-3-phosphate dehydrogenase (menaquinone-8) | Glycerol-3-phosphate + Menaquinone 8 => Menaquinol 8 + Glycerone-phosphate | cytosol_0 | 1.1.99.5 | kb|g.392.peg.548 | -
rxn08527_c0: fumarate reductase | Fumarate + Menaquinol 8 <=> Succinate + Menaquinone 8 | cytosol_0 | 1.3.99.1 | (kb|g.392.peg.1333 and kb|g.392.peg.1443) or (unknown gene and kb|g.392.peg.1768 and unknown gene and kb|g.392.peg.1683 and unknown genes or kb|g.392.peg.1443 | -
rxn08528_c0: fumarate reductase | Fumarate + 2-Demethylmenaquinol 8 <=> Succinate + 2-Demethylmenaquinone 8 | cytosol_0 | 1.3.99.1 | (kb|g.392.peg.1333 and kb|g.392.peg.1443) or kb|g.392.peg.1443 or (unknown gene and kb|g.392.peg.1768 and unknown gene and kb|g.392.peg.1683 and unknown genes | -
rxn08976_c0: NADH dehydrogenase (demethylmenaquinone-8 & 0 protons) | H+ + NADH + 2-Demethylmenaquinone 8 => NAD + 2-Demethylmenaquinol 8 | cytosol_0 | 1.6.5.3 | kb|g.392.peg.288 | -
rxn10094_c0: S-adenosylmethione:2-demethylmenaquinone methyltransferase | 2-Demethylmenaquinone 8 + S-Adenosyl-L-methionine => H+ + S-Adenosyl-homocysteine + Menaquinone 8 | cytosol_0 | - | kb|g.392.peg.5836 | -
rxn04046_c0: S-adenosyl-L-methionine:cobalt-factor-II C20-methyltransferase | S-Adenosyl-L-methionine + Cobalt-precorrin 2 <=> H+ + Cobalt-precorrin 3 + S-Adenosyl-homocysteine | cytosol_0 | 2.1.1.151 | kb|g.392.peg.6189 | -
rxn04016_c0: S-adenosyl-L-methionine:(E)-prop-1-ene-1,2,3-tricarboxylate | S-Adenosyl-L-methionine + trans-Aconitate <=> S-Adenosyl-homocysteine + (E)-3-(Methoxycarbonyl)pent-2-enedioate | cytosol_0 | 2.1.1.144 | kb|g.392.peg.5657 | -
rxn13661_c0: S-adenosylmethione:2-demthylmenaquinone methyltransferase (menaquinone 7) | H+ + S-Adenosyl-homocysteine + Menaquinone 7 => S-Adenosyl-L-methionine + 2dmmq7 | cytosol_0 | - | unknown gene | -
rxn08180_c0: Biotin synthase | Dethiobiotin + S-Adenosyl-L-methionine + S => 5'-Deoxyadenosine + H+ + L-Methionine + BIOT | cytosol_0 | 2.8.1.6 | kb|g.392.peg.5016 | -
rxn12636_c0: aminopeptidase | H+ + H2O + met-L-ala-L <=> L-Methionine + L-Alanine | cytosol_0 | - | (kb|g.392.peg.558 or kb|g.392.peg.2541) or kb|g.392.peg.906 or kb|g.392.peg.2706 | -
rxn12644_c0: aminopeptidase | H2O + ala-L-Thr-L <=> L-Threonine + L-Alanine | cytosol_0 | - | kb|g.392.peg.2706 or (kb|g.392.peg.558 or kb|g.392.peg.2541) or kb|g.392.peg.906 | -
rxn12640_c0: aminopeptidase | H2O + ala-L-glu-L <=> L-Glutamate + L-Alanine | cytosol_0 | - | kb|g.392.peg.2706 or (kb|g.392.peg.558 or kb|g.392.peg.2541) or kb|g.392.peg.906 | -
rxn02792_c0: (5-Glutamyl)-peptide:amino-acid 5-glutamyltransferase | L-3-Cyanoalanine + H+ + L-Glutamate => gamma-Glutamyl-3-aminopropiononitrile + H2O + CO2 | cytosol_0 | 2.3.2.2 | kb|g.392.peg.3593 or kb|g.392.peg.6017 or kb|g.392.peg.2448 or kb|g.392.peg.2277 | -
rxn12634_c0: aminopeptidase | H2O + gly-glu-L <=> L-Glutamate + Glycine | cytosol_0 | - | kb|g.392.peg.2706 or (kb|g.392.peg.558 or kb|g.392.peg.2541) or kb|g.392.peg.906 | -
rxn11544_c0: Hydrogenobyrinate  <=> Hydrogenobyrinate a,c diamide | 2 ATP + H2O + Hydrogenobyrinate + 2 L-Glutamine <=> Hydrogenobyrinate diamide + PPi + 2 L-Glutamate + 2 ADP | cytosol_0 | - | kb|g.392.peg.4248 | -
rxn02339_c0: 4-Hydroxy-L-glutamate:2-oxoglutarate aminotransferase | 4-Hydroxy-L-glutamate + 2-Oxoglutarate <=> 4-Hydroxy-2-oxoglutarate + L-Glutamate | cytosol_0 | 2.6.1.23 | kb|g.392.peg.2812 or kb|g.392.peg.4387 or kb|g.392.peg.3002 or kb|g.392.peg.1278 or kb|g.392.peg.2528 or kb|g.392.peg.1979 or kb|g.392.peg.2881 or kb|g.392.peg.3065 or kb|g.392.peg.4875 or kb|g.392.peg.1836 | -
rxn01210_c0: 10-Formyltetrahydrofolate:L-glutamate ligase (ADP-forming) | 10-Formyltetrahydrofolate + ATP + L-Glutamate => H+ + Phosphate + ADP + 10-Formyl-THF-L-glutamate | cytosol_0 | 6.3.2.17 | kb|g.392.peg.3981 and kb|g.392.peg.3981 | -
rxn12637_c0: aminopeptidase | gly-asp-L + H2O <=> L-Aspartate + Glycine | cytosol_0 | 3.4.13.18 | kb|g.392.peg.2706 or (kb|g.392.peg.558 or kb|g.392.peg.2541) or kb|g.392.peg.906 | -
rxn12844_c0: Gly-Cys aminopeptidase | Gly-Cys + H2O <=> L-Cysteine + Glycine | cytosol_0 | 3.4.11.2 | kb|g.392.peg.2706 or (kb|g.392.peg.558 or kb|g.392.peg.2541) or kb|g.392.peg.906 | -
rxn12645_c0: aminopeptidase | gly-asn-L + H2O <=> L-Asparagine + Glycine | cytosol_0 | - | kb|g.392.peg.2706 or (kb|g.392.peg.558 or kb|g.392.peg.2541) or kb|g.392.peg.906 | -
rxn12845_c0: Gly-Leu aminopeptidase | Gly-Leu + H2O <=> L-Leucine + Glycine | cytosol_0 | 3.4.11.2 | kb|g.392.peg.2706 or (kb|g.392.peg.558 or kb|g.392.peg.2541) or kb|g.392.peg.906 | -
rxn12641_c0: aminopeptidase | H2O + L-alanylglycine <=> L-Alanine + Glycine | cytosol_0 | 3.4.13.18 | kb|g.392.peg.2706 or (kb|g.392.peg.558 or kb|g.392.peg.2541) or kb|g.392.peg.906 | -
rxn12646_c0: aminopeptidase | H2O + Gly-Gln <=> L-Glutamine + Glycine | cytosol_0 | 3.4.13.18 | kb|g.392.peg.2706 or (kb|g.392.peg.558 or kb|g.392.peg.2541) or kb|g.392.peg.906 | -
rxn12846_c0: Gly-Phe aminopeptidase | Gly-Phe + H2O <=> L-Phenylalanine + Glycine | cytosol_0 | 3.4.11.2 | kb|g.392.peg.2706 or (kb|g.392.peg.558 or kb|g.392.peg.2541) or kb|g.392.peg.906 | -
rxn12847_c0: Gly-Try aminopeptidase | H2O + Gly-Tyr <=> L-Tyrosine + Glycine | cytosol_0 | 3.4.11.2 | kb|g.392.peg.2706 or (kb|g.392.peg.558 or kb|g.392.peg.2541) or kb|g.392.peg.906 | -
rxn12635_c0: aminopeptidase | Gly-Met + H2O <=> L-Methionine + Glycine | cytosol_0 | 3.4.13.18 | kb|g.392.peg.2706 or (kb|g.392.peg.558 or kb|g.392.peg.2541) or kb|g.392.peg.906 | -
rxn09310_c0: thiazole phosphate synthesis | ATP + 1-deoxy-D-xylulose5-phosphate + L-Tyrosine + L-Cysteine => 4-Hydroxy-benzylalcohol + AMP + 4-Methyl-5--2-phosphoethyl-thiazole + L-Alanine + H2O + CO2 + PPi | cytosol_0 | - | kb|g.392.peg.4042 and kb|g.392.peg.5508 and (kb|g.392.peg.455 or kb|g.392.peg.1798) and unknown genes and kb|g.392.peg.5075 | -
rxn12633_c0: aminopeptidase | H2O + ala-L-asp-L <=> L-Aspartate + L-Alanine | cytosol_0 | 3.4.13.18 | kb|g.392.peg.2706 or (kb|g.392.peg.558 or kb|g.392.peg.2541) or kb|g.392.peg.906 | -
rxn12642_c0: aminopeptidase | H2O + Ala-His <=> L-Histidine + L-Alanine | cytosol_0 | 3.4.13.18 | kb|g.392.peg.2706 or (kb|g.392.peg.558 or kb|g.392.peg.2541) or kb|g.392.peg.906 | -
rxn12639_c0: aminopeptidase | H2O + Ala-Gln <=> L-Glutamine + L-Alanine | cytosol_0 | 3.4.13.18 | kb|g.392.peg.2706 or (kb|g.392.peg.558 or kb|g.392.peg.2541) or kb|g.392.peg.906 | -
rxn12239_c0: 4-hydroxy-benzyl-alcohol dehydrogenase | 4-Hydroxy-benzylalcohol + NAD => H+ + p-Hydroxybenzaldehyde + NADH | cytosol_0 | - | unknown gene | -
rxn04989_c0: L-phenylalanine,tetrahydrobiopterin:oxygen | L-Phenylalanine + Tetrahydrobiopterin + O2 => 4a-Hydroxytetrahydrobiopterin + L-Tyrosine | cytosol_0 | 1.14.16.1 | kb|g.392.peg.3573 | -
rxn03236_c0: 4a-hydroxytetrahydrobiopterin hydro-lyase | 4a-Hydroxytetrahydrobiopterin <=> Dihydrobiopterin + H2O | cytosol_0 | 4.2.1.96 | kb|g.392.peg.3757 | -
rxn11944_c0: Methyltransferase | Tetrahydropteroyltri-L-glutamate + S-Adenosyl-L-methionine => H+ + S-Adenosyl-homocysteine + 5-Methyltetrahydropteroyltri-L-glutamate | cytosol_0 | 2.1.1.- | kb|g.392.peg.3891 | -
rxn13085_c0: Spermidine synthase | Putrescine + S-Adenosyl-L-methionine => 5-Methylthioadenosine + CO2 + Spermidine | cytosol_0 | - | unknown gene | -
rxn00125_c0: S-Adenosyl-L-methionine hydrolase | H+ + 5-Methylthioadenosine + L-Homoserine => H2O + S-Adenosyl-L-methionine | cytosol_0 | 3.3.1.2 | unknown gene | -
rxn05267_c0: DHNAOT7 | CO2 + NADH + PPi + 2dmmq7 => 1-4-Dihydroxy-2-naphthoate + all-trans-Heptaprenyl diphosphate + NAD | cytosol_0 | - | unknown gene | -
rxn12008_c0: rxn12008 | Isopentenyldiphosphate + all-trans-Heptaprenyl diphosphate => Farnesylfarnesylgeraniol + PPi | cytosol_0 | 2.5.1.- | kb|g.392.peg.4119 or kb|g.392.peg.5225 | -
rxn08971_c0: NADH dehydrogenase (menaquinone-8 & 0 protons) | H+ + NADH + Menaquinone 8 => NAD + Menaquinol 8 | cytosol_0 | 1.6.5.3 | kb|g.392.peg.288 | -
rxn08901_c0: Malate dehydrogenase (menaquinone 8 as acceptor) | L-Malate + Menaquinone 8 => Oxaloacetate + Menaquinol 8 | cytosol_0 | 1.1.99.16 | kb|g.392.peg.733 or kb|g.392.peg.973 | -
rxn00265_c0: Citrate oxaloacetate-lyase ((pro-3S)-CH2COO- -->acetate) | Citrate <=> Oxaloacetate + Acetate | cytosol_0 | 4.1.3.6 | kb|g.392.peg.2662 | -
rxn08793_c0: L-Lactate dehydrogenase (menaquinone) | L-Lactate + Menaquinone 8 => Pyruvate + Menaquinol 8 | cytosol_0 | 1.1.2.3 | kb|g.392.peg.3392 or kb|g.392.peg.3945 | -
rxn08291_c0: D-Amino acid dehydrogenase | FAD + H2O + D-Alanine <=> Pyruvate + NH3 + FADH2 | cytosol_0 | 1.4.99.1 | kb|g.392.peg.5858 or kb|g.392.peg.5417 | -
rxn02185_c0: 2-Acetolactate pyruvate-lyase (carboxylating) | ALCTT + TPP <=> 2-Hydroxyethyl-ThPP + Pyruvate | cytosol_0 | 2.2.1.6 | kb|g.392.peg.4430 and kb|g.392.peg.4204 | -
rxn03194_c0: (S)-2-Aceto-2-hydroxybutanoate pyruvate-lyase (carboxylating) | 2-Hydroxyethyl-ThPP + 2-Oxobutyrate <=> 2-Aceto-2-hydroxybutanoate + TPP | cytosol_0 | 2.2.1.6 | kb|g.392.peg.4430 and kb|g.392.peg.4204 | -
rxn08336_c0: dihydroorotic acid (menaquinone-8) | S-Dihydroorotate + Menaquinone 8 => Orotate + Menaquinol 8 | cytosol_0 | 1.3.3.1 | kb|g.392.peg.4891 | -
rxn08802_c0: Lysophospholipase L1 (2-acylglycerophosphotidate, n-C18:1) (periplasm) | H2O + 1-octadec-11-enoyl-sn-glycerol 3-phosphate <=> octadecenoate + H+ + Glycerol-3-phosphate | cytosol_0 | 3.1.1.5 | kb|g.392.peg.5793 or kb|g.392.peg.4985 | -
rxn09110_c0: Phosphatidylglycerol synthase (n-C14:1) | Glycerol-3-phosphate + CDP-1,2-ditetradec-7-enoylglycerol <=> Phosphatidylglycerophosphate ditetradec-7-enoyl + CMP | cytosol_0 | 2.7.8.5 | kb|g.392.peg.1737 or kb|g.392.peg.5129 | -
rxn08552_c0: glycerol-3-phosphate acyltransferase (C18:1) | Glycerol-3-phosphate + Octadecenoyl-ACP => ACP + 1-octadec-11-enoyl-sn-glycerol 3-phosphate | cytosol_0 | 2.3.1.15 | (kb|g.392.peg.5004 and kb|g.392.peg.4338) or kb|g.392.peg.458 | -
rxn08089_c0: 1-octadec-7-enoyl-sn-glycerol 3-phosphate O-acyltransferase (n-C18:1) | 1-octadec-11-enoyl-sn-glycerol 3-phosphate + Octadecenoyl-ACP => ACP + 1,2-dioctadec-11-enoyl-sn-glycerol 3-phosphate | cytosol_0 | 2.3.1.51 | kb|g.392.peg.1632 or kb|g.392.peg.5951 or kb|g.392.peg.65 or kb|g.392.peg.4170 | -
rxn08312_c0: CDP-diacylglycerol synthetase (n-C18:1) | 1,2-dioctadec-11-enoyl-sn-glycerol 3-phosphate + CTP <=> CDP-1,2-dioctadec-11-enoylglycerol + PPi | cytosol_0 | 2.7.7.41 | kb|g.392.peg.449 or kb|g.392.peg.5810 | -
rxn09211_c0: Phosphatidylserine syntase (n-C18:1) | CDP-1,2-dioctadec-11-enoylglycerol + L-Serine => phosphatidylserine dioctadec-11-enoyl + H+ + CMP | cytosol_0 | 2.7.8.8 | kb|g.392.peg.4317 or kb|g.392.peg.2279 | -
rxn09203_c0: Phosphatidylserine decarboxylase (n-C18:1) | phosphatidylserine dioctadec-11-enoyl + 2 H+ <=> CO2 + phosphatidylethanolamine dioctadec-11-enoyl | cytosol_0 | 4.1.1.65 | kb|g.392.peg.5712 | -
rxn08300_c0: diacylglycerol kinase (n-C18:1) | ATP + 1,2-Diacyl-sn-glycerol dioctadec-11-enoyl <=> 1,2-dioctadec-11-enoyl-sn-glycerol 3-phosphate + ADP | cytosol_0 | 2.7.1.107 | kb|g.392.peg.306 | -
rxn08547_c0: glycerol-3-phosphate acyltransferase (C14:0) | Glycerol-3-phosphate + Myristoyl-ACP => 1-tetradecanoyl-sn-glycerol 3-phosphate + ACP | cytosol_0 | 2.3.1.15 | (kb|g.392.peg.5004 and kb|g.392.peg.4338) or kb|g.392.peg.458 | -
rxn08084_c0: 1-tetradecanoyl-sn-glycerol 3-phosphate O-acyltransferase (n-C14:0) | 1-tetradecanoyl-sn-glycerol 3-phosphate + Myristoyl-ACP => 1,2-ditetradecanoyl-sn-glycerol 3-phosphate + ACP | cytosol_0 | 2.3.1.51 | kb|g.392.peg.1632 or kb|g.392.peg.5951 or kb|g.392.peg.65 or kb|g.392.peg.4170 | -
rxn08818_c0: Lysophospholipase L2 (2-acylglycerophosphotidate, n-C14:0) | 2-tetradecanoyl-sn-glycerol 3-phosphate + H2O <=> H+ + Glycerol-3-phosphate + Myristic acid | cytosol_0 | 3.1.1.5 | kb|g.392.peg.5793 or kb|g.392.peg.4985 | -
rxn09108_c0: Phosphatidylglycerol synthase (n-C12:0) | Glycerol-3-phosphate + CDP-1,2-didodecanoylglycerol <=> Phosphatidylglycerophosphate didodecanoyl + CMP | cytosol_0 | 2.7.8.5 | kb|g.392.peg.1737 or kb|g.392.peg.5129 | -
rxn08796_c0: Lysophospholipase L1 (2-acylglycerophosphotidate, n-C12:0) (periplasm) | 1-dodecanoyl-sn-glycerol 3-phosphate + H2O <=> H+ + ddca + Glycerol-3-phosphate | cytosol_0 | 3.1.1.5 | kb|g.392.peg.5793 or kb|g.392.peg.4985 | -
rxn08820_c0: Lysophospholipase L2 (2-acylglycerophosphotidate, n-C16:0) | 2-hexadecanoyl-sn-glycerol 3-phosphate + H2O <=> H+ + Glycerol-3-phosphate + Palmitate | cytosol_0 | 3.1.1.5 | kb|g.392.peg.5793 or kb|g.392.peg.4985 | -
rxn08548_c0: glycerol-3-phosphate acyltransferase (C14:1) | Tetradecenoyl-ACP + Glycerol-3-phosphate => ACP + 1-tetradec-7-enoyl-sn-glycerol 3-phosphate | cytosol_0 | 2.3.1.15 | (kb|g.392.peg.5004 and kb|g.392.peg.4338) or kb|g.392.peg.458 | -
rxn08085_c0: 1-tetradec-7-enoyl-sn-glycerol 3-phosphate O-acyltransferase (n-C14:1) | Tetradecenoyl-ACP + 1-tetradec-7-enoyl-sn-glycerol 3-phosphate => ACP + 1,2-ditetradec-7-enoyl-sn-glycerol 3-phosphate | cytosol_0 | 2.3.1.51 | kb|g.392.peg.1632 or kb|g.392.peg.5951 or kb|g.392.peg.65 or kb|g.392.peg.4170 | -
rxn08308_c0: CDP-diacylglycerol synthetase (n-C14:1) | 1,2-ditetradec-7-enoyl-sn-glycerol 3-phosphate + CTP <=> PPi + CDP-1,2-ditetradec-7-enoylglycerol | cytosol_0 | 2.7.7.41 | kb|g.392.peg.449 or kb|g.392.peg.5810 | -
rxn09207_c0: Phosphatidylserine syntase (n-C14:1) | L-Serine + CDP-1,2-ditetradec-7-enoylglycerol => H+ + phosphatidylserine ditetradec-7-enoyl + CMP | cytosol_0 | 2.7.8.8 | kb|g.392.peg.4317 or kb|g.392.peg.2279 | -
rxn09199_c0: Phosphatidylserine decarboxylase (n-C14:1) | 2 H+ + phosphatidylserine ditetradec-7-enoyl <=> phosphatidylethanolamine ditetradec-7-enoyl + CO2 | cytosol_0 | 4.1.1.65 | kb|g.392.peg.5712 | -
rxn08296_c0: diacylglycerol kinase (n-C14:1) | 1,2-Diacyl-sn-glycerol ditetradec-7-enoyl + ATP <=> ADP + 1,2-ditetradec-7-enoyl-sn-glycerol 3-phosphate | cytosol_0 | 2.7.1.107 | kb|g.392.peg.306 | -
rxn08798_c0: Lysophospholipase L1 (2-acylglycerophosphotidate, n-C14:1) (periplasm) | H2O + 1-tetradec-7-enoyl-sn-glycerol 3-phosphate => H+ + Glycerol-3-phosphate + tetradecenoate | cytosol_0 | 3.1.1.5 | kb|g.392.peg.5793 or kb|g.392.peg.4985 | -
rxn08546_c0: glycerol-3-phosphate acyltransferase (C12:0) | Glycerol-3-phosphate + Dodecanoyl-ACP => 1-dodecanoyl-sn-glycerol 3-phosphate + ACP | cytosol_0 | 2.3.1.15 | (kb|g.392.peg.5004 and kb|g.392.peg.4338) or kb|g.392.peg.458 | -
rxn08083_c0: 1-tetradecanoyl-sn-glycerol 3-phosphate O-acyltransferase (n-C12:0) | 1-dodecanoyl-sn-glycerol 3-phosphate + Dodecanoyl-ACP => 1,2-didodecanoyl-sn-glycerol 3-phosphate + ACP | cytosol_0 | 2.3.1.51 | kb|g.392.peg.1632 or kb|g.392.peg.5951 or kb|g.392.peg.65 or kb|g.392.peg.4170 | -
rxn08294_c0: diacylglycerol kinase (n-C12:0) | ATP + 1,2-Diacyl-sn-glycerol didodecanoyl <=> 1,2-didodecanoyl-sn-glycerol 3-phosphate + ADP | cytosol_0 | 2.7.1.107 | kb|g.392.peg.306 | -
rxn08306_c0: CDP-diacylglycerol synthetase (n-C12:0) | 1,2-didodecanoyl-sn-glycerol 3-phosphate + CTP <=> PPi + CDP-1,2-didodecanoylglycerol | cytosol_0 | 2.7.7.41 | kb|g.392.peg.449 or kb|g.392.peg.5810 | -
rxn09205_c0: Phosphatidylserine syntase (n-C12:0) | CDP-1,2-didodecanoylglycerol + L-Serine => H+ + phosphatidylserine didodecanoyl + CMP | cytosol_0 | 2.7.8.8 | kb|g.392.peg.4317 or kb|g.392.peg.2279 | -
rxn09197_c0: Phosphatidylserine decarboxylase (n-C12:0) | 2 H+ + phosphatidylserine didodecanoyl <=> phosphatidylethanolamine didodecanoyl + CO2 | cytosol_0 | 4.1.1.65 | kb|g.392.peg.5712 | -
rxn09112_c0: Phosphatidylglycerol synthase (n-C16:1) | Glycerol-3-phosphate + CDP-1,2-dihexadec-9-enoylglycerol <=> Phosphatidylglycerophosphate dihexadec-9-enoyl + CMP | cytosol_0 | 2.7.8.5 | kb|g.392.peg.1737 or kb|g.392.peg.5129 | -
rxn10202_c0: palmitoyl-glycerol-3-phosphate O-acyltransferase | Palmitoyl-CoA + Glycerol-3-phosphate => 1-hexadecanoyl-sn-glycerol 3-phosphate + CoA | cytosol_0 | 2.3.1.15 | (kb|g.392.peg.5004 and kb|g.392.peg.4338) or kb|g.392.peg.458 | -
rxn10211_c0: palmitoyl-1-acylglycerol-3-phosphate O-acyltransferase | Palmitoyl-CoA + 1-hexadecanoyl-sn-glycerol 3-phosphate => 1,2-dihexadecanoyl-sn-glycerol 3-phosphate + CoA | cytosol_0 | 2.3.1.51 | kb|g.392.peg.1632 or kb|g.392.peg.5951 or kb|g.392.peg.65 or kb|g.392.peg.4170 | -
rxn08297_c0: diacylglycerol kinase (n-C16:0) | ATP + 1,2-Diacyl-sn-glycerol dihexadecanoyl <=> 1,2-dihexadecanoyl-sn-glycerol 3-phosphate + ADP | cytosol_0 | 2.7.1.107 | kb|g.392.peg.306 | -
rxn08309_c0: CDP-diacylglycerol synthetase (n-C16:0) | 1,2-dihexadecanoyl-sn-glycerol 3-phosphate + CTP <=> PPi + CDP-1,2-dihexadecanoylglycerol | cytosol_0 | 2.7.7.41 | kb|g.392.peg.449 or kb|g.392.peg.5810 | -
rxn09208_c0: Phosphatidylserine syntase (n-C16:0) | L-Serine + CDP-1,2-dihexadecanoylglycerol => H+ + phosphatidylserine dihexadecanoyl + CMP | cytosol_0 | 2.7.8.8 | kb|g.392.peg.4317 or kb|g.392.peg.2279 | -
rxn09200_c0: Phosphatidylserine decarboxylase (n-C16:0) | 2 H+ + phosphatidylserine dihexadecanoyl <=> phosphatidylethanolamine dihexadecanoyl + CO2 | cytosol_0 | 4.1.1.65 | kb|g.392.peg.5712 | -
rxn08086_c0: 1-hexadecanoyl-sn-glycerol 3-phosphate O-acyltransferase (n-C16:0) | 1-hexadecanoyl-sn-glycerol 3-phosphate + Palmitoyl-ACP => ACP + 1,2-dihexadecanoyl-sn-glycerol 3-phosphate | cytosol_0 | 2.3.1.51 | kb|g.392.peg.1632 or kb|g.392.peg.5951 or kb|g.392.peg.65 or kb|g.392.peg.4170 | -
rxn08550_c0: glycerol-3-phosphate acyltransferase (C16:1) | Hexadecenoyl-ACP + Glycerol-3-phosphate => ACP + 1-hexadec-9-enoyl-sn-glycerol 3-phosphate | cytosol_0 | 2.3.1.15 | (kb|g.392.peg.5004 and kb|g.392.peg.4338) or kb|g.392.peg.458 | -
rxn08087_c0: 1-hexadec-7-enoyl-sn-glycerol 3-phosphate O-acyltransferase (n-C16:1) | Hexadecenoyl-ACP + 1-hexadec-9-enoyl-sn-glycerol 3-phosphate => ACP + 1,2-dihexadec-9-enoyl-sn-glycerol 3-phosphate | cytosol_0 | 2.3.1.51 | kb|g.392.peg.1632 or kb|g.392.peg.5951 or kb|g.392.peg.65 or kb|g.392.peg.4170 | -
rxn08298_c0: diacylglycerol kinase (n-C16:1) | ATP + 1,2-Diacyl-sn-glycerol dihexadec-9-enoyl <=> ADP + 1,2-dihexadec-9-enoyl-sn-glycerol 3-phosphate | cytosol_0 | 2.7.1.107 | kb|g.392.peg.306 | -
rxn08310_c0: CDP-diacylglycerol synthetase (n-C16:1) | 1,2-dihexadec-9-enoyl-sn-glycerol 3-phosphate + CTP <=> PPi + CDP-1,2-dihexadec-9-enoylglycerol | cytosol_0 | 2.7.7.41 | kb|g.392.peg.449 or kb|g.392.peg.5810 | -
rxn09209_c0: Phosphatidylserine syntase (n-C16:1) | L-Serine + CDP-1,2-dihexadec-9-enoylglycerol => H+ + phosphatidylserine dihexadec-9-enoyl + CMP | cytosol_0 | 2.7.8.8 | kb|g.392.peg.4317 or kb|g.392.peg.2279 | -
rxn09201_c0: Phosphatidylserine decarboxylase (n-C16:1) | 2 H+ + phosphatidylserine dihexadec-9-enoyl <=> CO2 + phosphatidylethanolamine dihexadec-9enoyl | cytosol_0 | 4.1.1.65 | kb|g.392.peg.5712 | -
rxn08805_c0: Lysophospholipase L1 (2-acylglycerophosphoethanolamine, n-C14:1) (periplasm) | H2O + 1-Acyl-sn-glycero-3-phosphoethanolamine tetradec-7-enoyl <=> H+ + Glycerophosphoethanolamine + tetradecenoate | cytosol_0 | 3.1.1.5 | kb|g.392.peg.5793 or kb|g.392.peg.4985 | -
rxn08807_c0: Lysophospholipase L1 (2-acylglycerophosphoethanolamine, n-C16:1) (periplasm) | H2O + 1-Acyl-sn-glycero-3-phosphoethanolamine hexadec-9-enoyl <=> H+ + hexadecenoate + Glycerophosphoethanolamine | cytosol_0 | 3.1.1.5 | kb|g.392.peg.5793 or kb|g.392.peg.4985 | -
rxn08809_c0: Lysophospholipase L1 (2-acylglycerophosphoethanolamine, n-C18:1) (periplasm) | H2O + L-2-Lysophosphatidylethanolamine <=> octadecenoate + H+ + Glycerophosphoethanolamine | cytosol_0 | 3.1.1.5 | kb|g.392.peg.5793 or kb|g.392.peg.4985 | -
rxn08844_c0: Lysophospholipase L2 (2-acylglycerophosphoethanolamine, n-C18:1) | H2O + 2-Acyl-sn-glycero-3-phosphoethanolamine octadec-11-enoyl <=> octadecenoate + H+ + Glycerophosphoethanolamine | cytosol_0 | 3.1.1.5 | kb|g.392.peg.5793 or kb|g.392.peg.4985 | -
rxn08803_c0: Lysophospholipase L1 (2-acylglycerophosphoethanolamine, n-C12:0) (periplasm) | 1-Acyl-sn-glycero-3-phosphoethanolamine dodecanoyl + H2O <=> H+ + ddca + Glycerophosphoethanolamine | cytosol_0 | 3.1.1.5 | kb|g.392.peg.5793 or kb|g.392.peg.4985 | -
rxn08806_c0: Lysophospholipase L1 (2-acylglycerophosphoethanolamine, n-C16:0) (periplasm) | H2O + 1-Acyl-sn-glycero-3-phosphoethanolamine hexadecanoyl <=> H+ + Palmitate + Glycerophosphoethanolamine | cytosol_0 | 3.1.1.5 | kb|g.392.peg.5793 or kb|g.392.peg.4985 | -
rxn08841_c0: Lysophospholipase L2 (2-acylglycerophosphoethanolamine, n-C16:0) | 2-Acyl-sn-glycero-3-phosphoethanolamine (n-C16:0) + H2O <=> H+ + Palmitate + Glycerophosphoethanolamine | cytosol_0 | 3.1.1.5 | kb|g.392.peg.5793 or kb|g.392.peg.4985 | -
rxn08848_c0: Lysophospholipase L2 (2-acylglycerophosphoglycerol, n-C16:0) | H2O + 2-Acyl-sn-glycero-3-phosphoglycerol hexadecanoyl <=> H+ + Palmitate + Glycerophosphoglycerol | cytosol_0 | 3.1.1.5 | kb|g.392.peg.5793 or kb|g.392.peg.4985 | -
rxn08813_c0: Lysophospholipase L1 (2-acylglycerophosphoglycerol, n-C16:0) (periplasm) | 1-Acyl-sn-glycero-3-phosphoglycerol hexadecanoyl + H2O <=> H+ + Palmitate + Glycerophosphoglycerol | cytosol_0 | 3.1.1.5 | kb|g.392.peg.5793 or kb|g.392.peg.4985 | -
rxn08815_c0: Lysophospholipase L1 (2-acylglycerophosphoglycerol, n-C18:0) (periplasm) | H2O + 1-Acyl-sn-glycero-3-phosphoglycerol octadecanoyl <=> ocdca + H+ + Glycerophosphoglycerol | cytosol_0 | 3.1.1.5 | kb|g.392.peg.5793 or kb|g.392.peg.4985 | -
rxn08850_c0: Lysophospholipase L2 (2-acylglycerophosphoglycerol, n-C18:0) | H2O + 2-Acyl-sn-glycero-3-phosphoglycerol octadecanoyl <=> ocdca + H+ + Glycerophosphoglycerol | cytosol_0 | 3.1.1.5 | kb|g.392.peg.5793 or kb|g.392.peg.4985 | -
rxn08843_c0: Lysophospholipase L2 (2-acylglycerophosphoethanolamine, n-C18:0) | 2-Acyl-sn-glycero-3-phosphoethanolamine (n-C18:0) + H2O <=> ocdca + H+ + Glycerophosphoethanolamine | cytosol_0 | 3.1.1.5 | kb|g.392.peg.5793 or kb|g.392.peg.4985 | -